One subsystem of EMBL GEMs Oxalobacter formigenes HOxBLS, a genome-scale metabolic model of Oxalobacter formigenes HOxBLS: 19 reactions and 25 genes.
The model file names no subsystems; reactions are grouped by the subsystem or pathway that their identifiers have in BiGG, VMH, KEGG or MetaCyc, so a group may be only a fragment of its pathway.

- Ethanol + NADP+ ⇌ Acetaldehyde + H+ + NADPH in the cytosol. Alcohol dehydrogenase (ethanol, NADP) (EC 1.1.1.1, 1.1.1.184, 1.1.1.2), encoded by WP_005876602.1 or WP_040721253.1.
- D-Glycerate 2-phosphate ⇌ H2O + Phosphoenolpyruvate in the cytosol. Enolase (EC 4.2.1.11), encoded by WP_005876515.1.
- ADP + H+ + Phosphoenolpyruvate → ATP + Pyruvate in the cytosol. Pyruvate kinase (EC 2.7.1.40), encoded by WP_005875667.1 or WP_005878326.1.
- CoA + NAD+ + Pyruvate → Acetyl-CoA + CO2 + NADH in the cytosol. Pyruvate dehydrogenase (EC 2.3.1.12), encoded by (WP_005877374.1 and WP_005878104.1 and WP_005878106.1) or (WP_005878102.1 and WP_005878104.1 and WP_005878106.1).
- ATP + H2O + Pyruvate → AMP + 2 H+ + Phosphoenolpyruvate + Phosphate in the cytosol. Phosphoenolpyruvate synthase (EC 2.7.9.2), encoded by WP_005875837.1.
- D-Fructose 1,6-bisphosphate ⇌ Dihydroxyacetone phosphate + Glyceraldehyde 3-phosphate in the cytosol. Fructose-bisphosphate aldolase (EC 4.1.2.13), encoded by WP_005875894.1.
- Dihydroxyacetone phosphate ⇌ Glyceraldehyde 3-phosphate in the cytosol. Triose-phosphate isomerase (EC 5.3.1.1), encoded by WP_005877749.1.
- Glyceraldehyde 3-phosphate + NAD+ + Phosphate ⇌ 3-Phospho-D-glyceroyl phosphate + H+ + NADH in the cytosol. Glyceraldehyde-3-phosphate dehydrogenase (EC 1.2.1.59), encoded by WP_005878710.1.
- 3-Phospho-D-glycerate + ATP ⇌ 3-Phospho-D-glyceroyl phosphate + ADP in the cytosol. Phosphoglycerate kinase (EC 2.7.2.3), encoded by WP_005875892.1.
- D-Fructose 1,6-bisphosphate + H2O → D-Fructose 6-phosphate + Phosphate in the cytosol. Fructose-bisphosphatase (EC 3.1.3.11), encoded by WP_005877499.1.
- D-Glucose 6-phosphate ⇌ D-Fructose 6-phosphate in the cytosol. Glucose-6-phosphate isomerase (EC 5.3.1.9), encoded by WP_005875609.1.
- ATP + D-Glucose → ADP + D-Glucose 6-phosphate + H+ in the cytosol. Hexokinase (D-glucose:ATP) (EC 2.7.1.2), encoded by WP_005875754.1.
- D-Glycerate 2-phosphate ⇌ 3-Phospho-D-glycerate in the cytosol. Phosphoglycerate mutase (EC 5.4.2.12), encoded by WP_005878226.1 or WP_005878336.1.
- Glycogen → Branching glycogen in the cytosol. 1,4-alpha-glucan branching enzyme (glycogen -> bglycogen) (EC 2.4.1.18), encoded by WP_005877799.1.
- Branching glycogen + Phosphate → D-Glucose 1-phosphate in the cytosol. Glycogen phosphorylase (EC 2.4.1.1), encoded by WP_020994824.1.
- ATP + D-Glucose 1-phosphate + H+ → ADPglucose + Diphosphate in the cytosol. Glucose-1-phosphate adenylyltransferase (EC 2.7.7.27), encoded by WP_005877496.1 or WP_005877794.1.
- ADPglucose → ADP + Glycogen + H+ in the cytosol. Glycogen synthase (ADPGlc) (EC 2.4.1.21), encoded by WP_005877793.1.
- Glycogen + Phosphate → D-Glucose 1-phosphate in the cytosol. Glycogen phosphorylase, encoded by WP_020994824.1.
- Branching glycogen → Glycogen in the cytosol. Glycogen debranching enzyme (bglycogen -> glycogen) (EC 2.4.1.18), encoded by WP_005877797.1.

Genes: WP_005876602.1, WP_040721253.1, WP_005876515.1, WP_005875894.1, WP_005877499.1, WP_005878710.1, WP_005877799.1, WP_020994824.1, WP_005877793.1, WP_005877797.1, WP_005877496.1, WP_005877794.1, WP_005875754.1, WP_005877374.1, WP_005878104.1, WP_005878106.1, WP_005878102.1, WP_005875609.1, WP_005875892.1, WP_005878226.1, WP_005878336.1, WP_005875837.1, WP_005875667.1, WP_005878326.1, WP_005877749.1

Subsystem: Glycolysis / Gluconeogenesis